. (ModelSEED/MicrobiomeNotebooks): staphyloxanthin biosynthesis
Organism: Eggerthella lenta DSM 2243
3 reactions and 1 gene.
The model file names no subsystems; reactions are grouped by the subsystem or pathway that their identifiers have in BiGG, VMH, KEGG or MetaCyc, so a group may be only a fragment of its pathway.

- FADH2 + 4,4'-Diaponeurosporene => FAD + (6E,8E,10E,12E,14E,16E,18E)-2,6,10,15,19,23-hexamethyltetracosa-2,6,8,10,12,14,16,18,22-nonaene in the cytosol. 4,4'-diapophytoene:FAD oxidoreductase (EC 1.3.8.2), encoded by LPHMCO_11580.
- FADH2 + (6E,8E,10E,12E,14E,16E,18E)-2,6,10,15,19,23-hexamethyltetracosa-2,6,8,10,12,14,16,18,22-nonaene => FAD + (6E,8E,10E,12E,14E,18E)-2,6,10,15,19,23-hexamethyltetracosa-2,6,8,10,12,14,18,22-octaene in the cytosol. 4,4'-diapophytoene:FAD oxidoreductase (EC 1.3.8.2), encoded by LPHMCO_11580.
- FADH2 + (6E,8E,10E,12E,14E,18E)-2,6,10,15,19,23-hexamethyltetracosa-2,6,8,10,12,14,18,22-octaene => FAD + Dehydrosqualene in the cytosol. 4,4'-diapophytoene:FAD oxidoreductase (EC 1.3.8.2), encoded by LPHMCO_11580.